Organism: Rattus norvegicus
Category: Metabolite Pathway / Metabolic
Propagated by homology from SMP0023954

## Description
A triglyceride (TG, triacylglycerol, TAG, or triacylglyceride) is an ester derived from glycerol and three fatty acids. Triglycerides are the main constituents of body fat in humans and other animals, as well as vegetable fat. They are also present in the blood to enable the bidirectional transference of adipose fat and blood glucose from the liver, and are a major component of human skin oils. (Wikipedia) De novo biosynthesis of triglycerides is also known as the phosphatidic acid pathway, and it is mainly associated with the liver and adipose tissue. All membrane-localized enzymes are coloured dark green in the image. First, dihydroxyacetone phosphate (or glycerone phosphate) from glycolysis is used by the cytosolic enzyme glycerol-3-phosphate dehydrogenase [NAD(+)] to synthesize sn-glycerol 3-phosphate. Second, the mitochondrial outer membrane enzyme glycerol-3-phosphate acyltransferase esterifies an acyl-group to the sn-1 position of sn-glycerol 3-phosphate to form 1-acyl-sn-glycerol 3-phosphate (lysophosphatidic acid or LPA). The next three steps are localized to the endoplasmic reticulum membrane. The enzyme 1-acyl-sn-glycerol-3-phosphate acyltransferase converts LPA into phosphatidic acid (1,2-diacyl-sn-glycerol 3-phosphate) by esterifying an acyl-group to the sn-2 position of the glycerol backbone. Next, magnesium-dependent phosphatidate phosphatase catalyzes the conversion of phosphatidic acid into diacylglycerol. Last, the enzyme diacylglycerol O-acyltransferase synthesizes triacylglycerol from diacylglycerol and a fatty acyl-CoA.

## Proteins
Glycerol-3-phosphate dehydrogenase [NAD(+)], cytoplasmic (Gpd1, Q5I0F4)

## Metabolites
Coenzyme A; DG(24:1(15Z)/22:1(13Z)/0:0); Dihydroxyacetone phosphate; Erucoyl-CoA; Glycerol 3-phosphate; Hydrogen Ion; LysoPA(24:1(15Z)/0:0); NAD; NADH; Nervonoyl-CoA; PA(24:1(15Z)/22:1(13Z)); Phosphate; Stearidonoyl-CoA; TG(24:1(15Z)/22:1(13Z)/18:4(6Z,9Z,12Z,15Z)); Water

## Reactions among these elements
1. Dihydroxyacetone phosphate + NADH => Glycerol 3-phosphate + NAD; catalysed by Glycerol-3-phosphate dehydrogenase [NAD(+)], cytoplasmic
2. Nervonoyl-CoA + Glycerol 3-phosphate => Coenzyme A + LysoPA(24:1(15Z)/0:0); catalysed by Glycerol-3-phosphate acyltransferase (Gpat2)
3. LysoPA(24:1(15Z)/0:0) + Erucoyl-CoA => Coenzyme A + PA(24:1(15Z)/22:1(13Z)); catalysed by 1-Acyl-sn-glycerol-3-phosphate acyltransferase
4. PA(24:1(15Z)/22:1(13Z)) + Water => DG(24:1(15Z)/22:1(13Z)/0:0) + Phosphate; catalysed by Phosphatidate phosphatase
5. DG(24:1(15Z)/22:1(13Z)/0:0) + Stearidonoyl-CoA => TG(24:1(15Z)/22:1(13Z)/18:4(6Z,9Z,12Z,15Z)) + Coenzyme A; catalysed by Diacylglycerol O-acyltransferase

## References
PMID 15057822, PMID 22673903

Pathway: De Novo Triacylglycerol Biosynthesis TG(24:1(15Z)/22:1(13Z)/18:4(6Z,9Z,12Z,15Z)) (SMP0172749, PW174418)